NT5011 (franciscozorrilla/melanie_screen_GEMs): Nucleotides and nucleic acids
Organism: an organism or community that the file does not name
6 reactions and 2 genes.
The model file names no subsystems; reactions are grouped by the subsystem or pathway that their identifiers have in BiGG, VMH, KEGG or MetaCyc, so a group may be only a fragment of its pathway.

1. 3  nucleotidase  3  AMP (3NUCLE1), EC 3.1.3.6
   H2O + 3'-AMP → Adenosine + Phosphate  (cytosol)
   Genes: NZ_LR027880_1_3835

2. 3  nucleotidase  3  UMP (3NUCLE2), EC 3.1.3.6
   H2O + 3'-UMP → Phosphate + Uridine  (cytosol)
   Genes: NZ_LR027880_1_3835

3. 3  nucleotidase  3  cMP (3NUCLE3), EC 3.1.3.6
   H2O + 3'-cmp → Cytidine + Phosphate  (cytosol)
   Genes: NZ_LR027880_1_3835

4. 3  nucleotidase  guanosine 3  phosphate (3NUCLE4), EC 3.1.3.6
   H2O + 3'-GMP → Guanosine + Phosphate  (cytosol)
   Genes: NZ_LR027880_1_3835

5. Phosphoribosylaminoimidazole synthetase (PRAIS_1), EC 6.3.3.1
   ATP + 2-(Formamido)-N1-(5-phospho-D-ribosyl)acetamidine → ADP + 5-amino-1-(5-phospho-D-ribosyl)imidazole + H+ + Phosphate  (cytosol)
   Genes: NZ_LR027880_1_1033

6. Uricase (URIC), EC 1.7.3.3
   2 H2O + O2 + Urate → Allantoin + CO2 + Hydrogen peroxide  (cytosol)

Genes: NZ_LR027880_1_3835, NZ_LR027880_1_1033